One subsystem of Path2Models BMID000000142629, a genome-scale metabolic model of Lactococcus lactis subsp. lactis IO-1: 2 reactions and 2 genes.
The model assigns no subsystems; reactions are grouped by the KEGG pathway of their KEGG reaction, so a group may be only a fragment of its pathway. Arrows are two-way because the pipeline did not curate directions.

1. acetaldehyde:NAD+ oxidoreductase (CoA-acetylating), EC 1.2.1.10
   H(+) + NADH(2-) + acetyl-CoA(4-) <-> CoA + acetaldehyde + NAD(+)  (intracellular)
   Genes: lilo_2129
   KEGG R00228

2. R03966, EC 5.3.2.-, 5.3.2.6
   (3E)-2-oxohex-3-enedioate <-> (3E)-2-oxohex-3-enedioate  (intracellular)
   Genes: lilo_0461
   KEGG R03966

Subsystem: Dioxin degradation